Streptomycin biosynthesis - Enterobacter sp. Crenshaw
KEGG pathway entc00521
Organism: Enterobacter sp. Crenshaw (Prokaryotes > Bacteria > Enterobacteria > Enterobacter)
The steps and any description are KEGG's general ones. This genome's genes are matched to them by orthology.
Only part of this genome's gene assignments is listed here.
Class: Metabolism > Biosynthesis of other secondary metabolites

[Reactions]
dTDP-glucose => dTDP-4-oxo-6-deoxy-D-glucose. dTDP-glucose <=> dTDP-4-oxo-6-deoxy-D-glucose + H2O (R06513, EC 4.2.1.46). Catalysed by dTDP-glucose 4,6-dehydratase: rfbB (NWV12_14460).
D-Glucose 1-phosphate <=> D-Glucose 6-phosphate (R08639, EC 5.4.2.2). Catalysed by phosphoglucomutase: pgm (NWV12_05975).
1D-myo-Inositol 3-phosphate => myo-Inositol. 1D-myo-Inositol 3-phosphate + H2O <=> myo-Inositol + Orthophosphate (R01187, EC 3.1.3.25). Catalysed by myo-inositol-1(or 4)-monophosphatase: suhB (NWV12_16460).
myo-Inositol => 2,4,6/3,5-Pentahydroxycyclohexanone. myo-Inositol + NAD+ <=> 2,4,6/3,5-Pentahydroxycyclohexanone + NADH + H+ (R01183, EC 1.1.1.18). Catalysed by myo-inositol 2-dehydrogenase / D-chiro-inositol 1-dehydrogenase: iolG (NWV12_16280).
D-Glucose => D-Glucose 6-phosphate. ATP + D-Glucose <=> ADP + D-Glucose 6-phosphate (R00299, EC 2.7.1.2). Catalysed by glucokinase: glk (NWV12_15830).
